Folate biosynthesis in Sanguibacter keddieii DSM 10542
Subsystem of KBase model GCF_000024925.1, a genome-scale metabolic model of Sanguibacter keddieii DSM 10542. It holds 11 reactions and 6 genes.
The model file names no subsystems; reactions are grouped by the subsystem or pathway that their identifiers have in BiGG, VMH, KEGG or MetaCyc, so a group may be only a fragment of its pathway.

- L-Glutamine + Chorismate <=> L-Glutamate + ADC in the cytosol. chorismate:L-glutamine aminotransferase (EC 2.6.1.85), encoded by SKED_RS00080 or SKED_RS00080 or SKED_RS08225. KEGG R01716.
- ATP + L-Glutamate + Dihydropteroate => ADP + Phosphate + H+ + Dihydrofolate in the cytosol. 7,8-dihydropteroate:L-glutamate ligase (ADP-forming) (EC 6.3.2.12, 6.3.2.17), encoded by SKED_RS11730. KEGG R02237.
- ATP + L-Glutamate + Tetrahydrofolate => ADP + Phosphate + H+ + THF-L-glutamate in the cytosol. Tetrahydrofolate:L-glutamate gamma-ligase (ADP-forming) (EC 6.3.2.17), encoded by SKED_RS11730. KEGG R00942.
- ADC => Pyruvate + H+ + ABEE in the cytosol. 4-amino-4-deoxychorismate pyruvate-lyase (EC 4.1.3.38), encoded by SKED_RS08230. KEGG R05553.
- ABEE + 6-hydroxymethyl dihydropterin => H2O + Dihydropteroate in the cytosol. 2-amino-4-hydroxy-6-hydroxymethyl-7,8-dihydropteridine:4-aminobenzoate 2-amino-4-hydroxydihydropteridine-6-methenyltransferase (EC 2.5.1.15), no gene assigned. KEGG R03066.
- H2O + GTP => Formamidopyrimidine nucleoside triphosphate in the cytosol. GTP 8,9-hydrolase (EC 3.5.4.16), encoded by SKED_RS15760. KEGG R00428.
- H2O + Formamidopyrimidine nucleoside triphosphate <=> Formate + H+ + 2,5-Diaminopyrimidine nucleoside triphosphate in the cytosol. formamidopyrimidine nucleoside triphosphate amidohydrolase (EC 3.5.4.16), encoded by SKED_RS15760. KEGG R05046.
- 2,5-Diaminopyrimidine nucleoside triphosphate <=> 2,5-Diamino-6-(5'-triphosphoryl-3',4'-trihydroxy-2'-oxopentyl)- amino-4-oxopyrimidine in the cytosol. 2,5-Diaminopyrimidine nucleoside triphosphate mutase (EC 3.5.4.16), encoded by SKED_RS15760. KEGG R05048.
- 2,5-Diamino-6-(5'-triphosphoryl-3',4'-trihydroxy-2'-oxopentyl)- amino-4-oxopyrimidine => H2O + 7,8-Dihydroneopterin 3'-triphosphate in the cytosol. 2-Amino-4-hydroxy-6-(erythro-1,2,3-trihydroxypropyl) dihydropteridine triphosphate hydrolase (EC 3.5.4.16), encoded by SKED_RS15760. KEGG R04639.
- 3 H2O + 7,8-Dihydroneopterin 3'-triphosphate => 3 Phosphate + 3 H+ + Dihydroneopterin in the cytosol. 2-Amino-4-hydroxy-6-(erythro-1,2,3-trihydroxypropyl) dihydropteridine triphosphate phosphohydrolase (alkaline optimum) (EC 3.1.3.1), encoded by SKED_RS01745. KEGG R04620.
- Dihydroneopterin => Glycolaldehyde + 6-hydroxymethyl dihydropterin in the cytosol. 2-amino-4-hydroxy-6-(D-erythro-1,2,3-trihydroxypropyl)-7,8-dihydropteridine glycolaldehyde-lyase (EC 4.1.2.25), no gene assigned. KEGG R03504.

Genes: SKED_RS15760, SKED_RS01745, SKED_RS08230, SKED_RS00080, SKED_RS08225, SKED_RS11730